Arginine and proline metabolism in Mycobacterium abscessus M154
Subsystem of AGORA2 Mycobacterium abscessus M154, a genome-scale metabolic model of Mycobacterium abscessus M154, version 2.01. It holds 22 reactions and 26 genes.
Reactions are grouped by the subsystem they have in other AGORA2 strains.

1. 5-deoxyadenosine nuclosidase (5DOAN)
   5-Deoxyadenosine + H2O → 5-deoxyribose + Adenine  (cytoplasm)

2. acetylglutamate kinase (ACGK), EC 2.7.2.8
   N-acetyl-L-glutamate(2-) + ATP → N-acetyl-L-gamma-glutamyl phosphate(3-) + ADP  (cytoplasm)
   Genes: 1162288.3.2859_19_1.peg

3. Trans-aconitate methyltransferase (ACONMT), EC 2.1.1.144
   trans-Aconitate + S-Adenosyl-L-methionine → E-3-carboxy-2-pentenedioate 6-methyl ester + S-Adenosyl-L-homocysteine  (cytoplasm)
   Genes: UUO_RS0101475

4. acetylornithine transaminase (ACOTA), EC 2.6.1.11
   N(2)-acetyl-L-ornithine + 2-Oxoglutarate ⇌ 2-acetamido-5-oxopentanoate + L-glutamate  (cytoplasm)
   Genes: 1162288.3.2858_7.peg

5. glutamate 5-kinase (GLU5K), EC 2.7.2.11
   ATP + L-glutamate → ADP + L-Glutamate 5-phosphate  (cytoplasm)
   Genes: 1162288.3.1694.peg

6. Glutamate-5-semialdehyde dehydrogenase, reversible (G5SDr), EC 1.2.1.41
   L-Glutamate 5-phosphate + H+ + NADPH ⇌ L-Glutamate 5-semialdehyde + NADP+ + phosphate  (cytoplasm)
   Genes: 1162288.3.1689.peg

7. Agmantine deiminase (AGMD), EC 3.5.3.12
   agmatinium(2+) + H2O → N-Carbamoylputrescine + Ammonium  (cytoplasm)
   Genes: UUO_RS0112460

8. allophanate hydrolase (ALPHNH), EC 3.5.1.54
   Allophanate + H2O + 3 H+ → 2 CO2 + 2 Ammonium  (cytoplasm)
   Genes: UUO_RS0108810 or (UUO_RS0113330 and UUO_RS0113325)

9. amidase (AMID), EC 3.5.1.4
   4-Guanidinobutanamide + H2O → 4-Guanidinobutanoate + Ammonium  (cytoplasm)
   Genes: UUO_RS0101340

10. amidase (AMID2), EC 3.5.1.4
   H2O + 2-Phenylacetamide → Ammonium + phenylacetate  (cytoplasm)
   Genes: UUO_RS0101340

11. amidase (AMID4), EC 3.5.1.4
   Acetamide + H2O → Acetate + Ammonium  (cytoplasm)
   Genes: UUO_RS0101340

12. amidase (AMID5), EC 3.5.1.4
   Acrylamide + H2O → acrylate + Ammonium  (cytoplasm)
   Genes: UUO_RS0101340

13. Arginine deiminase (ARGDA), EC 3.5.3.6
   L-arginine + H2O → L-citrulline + Ammonium  (cytoplasm)
   Genes: UUO_RS0121890

14. L-Erythro-4-Hydroxyglutamate:2-Oxoglutarate Aminotransferase (EHGLAT), EC 2.6.1.1
   2-Oxoglutarate + erythro-4-hydroxy-L-glutamate(1-) → 4-hydroxy-2-oxoglutarate(2-) + L-glutamate  (cytoplasm)
   Genes: UUO_RS0118650 or UUO_RS0112000 or UUO_RS0111135 or UUO_RS0107485

15. 5-Methylthioadenosine Phosphorylase (MTAP), EC 2.4.2.28
   5-Methylthioadenosine + phosphate → 5-Methylthio-5-deoxy-D-ribose 1-phosphate + Adenine  (cytoplasm)
   Genes: UUO_RS0105090

16. 5-methylthioribose kinase (MTRK), EC 2.7.1.100
   5-Methylthio-D-ribose + ATP → 5-Methylthio-5-deoxy-D-ribose 1-phosphate + ADP + H+  (cytoplasm)
   Genes: UUO_RS0117225

17. ornithine transaminase (ORNTA), EC 2.6.1.13
   2-Oxoglutarate + Ornithine → L-Glutamate 5-semialdehyde + L-glutamate  (cytoplasm)
   Genes: UUO_RS0105685

18. L-ProlineNADP+ 5-oxidoreductase (P5CRyr), EC 1.5.1.2
   NADP+ + L-proline ⇌ 1-Pyrroline-5-carboxylate + 2 H+ + NADPH  (cytoplasm)
   Genes: UUO_RS0104855

19. L-ProlineNAD+ 5-Oxidoreductase (PRO1x), EC 1.5.1.2, 1.5.99.8
   NAD+ + L-proline → 1-Pyrroline-5-carboxylate + 2 H+ + NADH  (cytoplasm)
   Genes: UUO_RS0104855

20. Proline Dehydrogenase (PROD2), EC 1.5.-.-, 1.5.99.8
   FAD + L-proline → 1-Pyrroline-5-carboxylate + FADH2 + H+  (cytoplasm)
   Genes: UUO_RS0109965

21. Proline dehydrogenase (trans-4-Hydroxy-L-proline) (PROD3), EC 1.5.99.8
   trans-4-hydroxy-L-proline + FAD ⇌ L-1-Pyrroline-3-hydroxy-5-carboxylate + FADH2 + H+  (cytoplasm)
   Genes: UUO_RS0109965

22. urease (UREA), EC 3.5.1.5
   H2O + 2 H+ + Urea → CO2 + 2 Ammonium  (cytoplasm)
   Genes: (UUO_RS0114780 and UUO_RS0114775 and UUO_RS0114785) or (unknown gene and UUO_RS0114795 and UUO_RS0114800 and UUO_RS0114790)